Reactions with no subsystem in [Clostridium] leptum DSM 753 (part 2 of 2)
Subsystem of . (ModelSEED/MicrobiomeNotebooks), a genome-scale metabolic model of [Clostridium] leptum DSM 753. It holds 280 reactions and 218 genes.

reaction | equation | compartment | EC | gene rule | PMID
8-methyl-3-oxo-nonanoyl-ACP:NADP+ oxidoreductase | NADPH + H+ + 8-methyl-3-oxo-nonanoyl-ACP <-> NADP + 8-methyl-3-hydroxy-nonanoyl-ACP | cytosol | 1.1.1.0 | OMPHBF_11885 | -
NAD kinase (dTTP) | NAD + TTP -> NADP + H+ + dTDP | cytosol | 2.7.1.23 | OMPHBF_07465 | -
methionyl aminopeptidase | H2O + gly-pro-L -> Glycine + L-Proline | cytosol | - | OMPHBF_13260 or OMPHBF_07985 | -
FACOAL150(anteiso) | ATP + CoA + fa4 -> PPi + AMP + fa4coa | cytosol | 6.2.1.3 | OMPHBF_06090 or OMPHBF_12400 | -
anteisopentadecanoyl-1-acylglycerol-3-phosphate O-acyltransferase | fa4coa + 1-anteisopentadecanoyl-sn-glycerol 3-phosphate -> CoA + H+ + 1,2-dianteisopentadecanoyl-sn-glycerol 3-phosphate | cytosol | 2.3.1.51 | OMPHBF_07565 | -
anteisopentadecanoyl-phosphatidate cytidylyltransferase | CTP + 1,2-dianteisopentadecanoyl-sn-glycerol 3-phosphate -> PPi + H+ + CDP-1,2-dianteisopentadecanoylglycerol | cytosol | 2.7.7.41 | OMPHBF_06595 | -
lactate oxidation | L-Lactate + Ubiquinone-8 -> Pyruvate + Ubiquinol-8 | cytosol | 1.1.2.3 | OMPHBF_06295 | -
UTP:pyruvate 2-O-phosphotransferase | Pyruvate + UTP -> UDP + Phosphoenolpyruvate + H+ | cytosol | 2.7.1.40 | OMPHBF_02920 | -
CTP:pyruvate 2-O-phosphotransferase | Pyruvate + CTP -> Phosphoenolpyruvate + H+ + CDP | cytosol | 2.7.1.40 | OMPHBF_02920 | -
4-methyl-3-oxo-pentanoyl-ACP:NADP+ oxidoreductase | NADPH + H+ + 4-methyl-3-oxo-pentanoyl-ACP <-> NADP + 4-methyl-3-hydroxy-pentanoyl-ACP | cytosol | 1.1.1.0 | OMPHBF_11885 | -
10-methyl-3-oxo-undecanoyl-ACP:NADP+ oxidoreductase | NADPH + H+ + 10-methyl-3-oxo-undecanoyl-ACP <-> NADP + 10-methyl-3-hydroxy-undecanoyl-ACP | cytosol | 1.1.1.0 | OMPHBF_11885 | -
5-methyl-3-oxo-hexanoyl-ACP:NADP+ oxidoreductase | NADPH + H+ + 5-methyl-3-oxo-hexanoyl-ACP <-> NADP + 5-methyl-3-hydroxy-hexanoyl-ACP | cytosol | 1.1.1.0 | OMPHBF_11885 | -
5-methyl-3-hydroxy-hexanoyl-ACP hydro-lyase | 5-methyl-3-hydroxy-hexanoyl-ACP <-> H2O + 5-methyl-trans-hex-2-enoyl-ACP | cytosol | 4.2.1.0 | OMPHBF_11870 | -
Undecaprenyl-diphospho-N-acetylmuramoyl-(N-acetylglucosamine)- | ATP + NH3 + Undecaprenyl-diphospho-N-acetylmuramoyl-(N-acetylglucosamine)-L-alanyl-D-glutamyl-L-lysyl-D-alanyl-D-alanine -> ADP + Phosphate + H+ + Undecaprenyl-diphospho-N-acetylmuramoyl-(N-acetylglucosamine)-L-alanyl-D-glutaminyl-L-lysyl-D-alanyl-D-alanine | cytosol | 6.3.1.2 | OMPHBF_07800 or OMPHBF_12855 | -
guanylate kinase (GMP:dATP) | H+ + dATP + GMP <-> GDP + dADP | cytosol | - | OMPHBF_04665 | -
Isomaltose 6-alpha-D-glucanohydrolase | H2O + Brachiose -> 2 D-Glucose | cytosol | 3.2.1.10 | OMPHBF_12730 | -
isotetradecanoyl-UDP-glucosyltransferase (monoglucosyl) | UDP-glucose + 1,2-Diisotetradecanoyl-sn-glycerol <-> UDP + Monoglucosyl-1,2 diisotetradecanoylglycerol | cytosol | - | OMPHBF_08940 | -
isotetradecanoyl-UDP-glucosyltransferase (diglucosyl) | UDP-glucose + Monoglucosyl-1,2 diisotetradecanoylglycerol <-> UDP + Diglucosyl-1,2 diisotetradecanoylglycerol | cytosol | - | OMPHBF_08940 | -
3-hydroxyacyl-[acyl-carrier-protein] dehydratase (n-C12:1) | (R)-3-hydroxy-cis-dodec-5-enoyl-[acyl-carrier protein] <-> H2O + trans-3-cis-5-dodecenoyl-[acyl-carrier protein] | cytosol | 4.2.1.61 | OMPHBF_11870 | -
murein D,D-carboxypeptidase (murein5p4p) (periplasm) | H2O + two linked disacharide pentapeptide and tetrapeptide murein units (uncrosslinked, middle of chain) <-> D-Alanine + two linked disacharide tetrapeptide murein units (uncrosslinked, middle of chain) | cytosol | 3.4.16.4 | OMPHBF_02925 or OMPHBF_03025 or OMPHBF_10355 or OMPHBF_10870 or OMPHBF_10950 or OMPHBF_13835 | -
murein D,D-carboxypeptidase (murein5px4p) (periplasm) | H2O + two disacharide linked murein units, pentapeptide crosslinked tetrapeptide (A2pm->D-ala) (middle of chain) <-> D-Alanine + two disacharide linked murein units, tetrapeptide corsslinked tetrapeptide (A2pm->D-ala) (middle of chain) | cytosol | 3.4.16.4 | OMPHBF_02925 or OMPHBF_03025 or OMPHBF_10355 or OMPHBF_10870 or OMPHBF_10950 or OMPHBF_13835 | -
murein D,D-endopeptidase (murein4px4p) (periplasm) | H2O + two disacharide linked murein units, tetrapeptide corsslinked tetrapeptide (A2pm->D-ala) (middle of chain) <-> two linked disacharide tetrapeptide murein units (uncrosslinked, middle of chain) | cytosol | - | OMPHBF_02925 or OMPHBF_03025 or OMPHBF_10355 or OMPHBF_10870 or OMPHBF_10950 or OMPHBF_13835 | -
alpha-N-arabinofuranosidase | 2 H2O + Arabinan -> 3 L-Arabinose | cytosol | 3.2.1.55 | OMPHBF_13560 or OMPHBF_13565 or OMPHBF_13925 or OMPHBF_13515 | -
7-methyl-3-oxo-octanoyl-ACP:NADP+ oxidoreductase | NADPH + H+ + 7-methyl-3-oxo-octanoyl-ACP <-> NADP + 7-methyl-3-hydroxy-octanoyl-ACP | cytosol | 1.1.1.0 | OMPHBF_11885 | -
7-methyl-3-hydroxy-octanoyl-ACP hydro-lyase | 7-methyl-3-hydroxy-octanoyl-ACP <-> H2O + 7-methyl-trans-oct-2-enoyl-ACP | cytosol | 4.2.1.0 | OMPHBF_11870 | -
aminopeptidase | H2O + Ala-Leu -> L-Alanine + L-Leucine | cytosol | 3.4.13.18 | OMPHBF_13260 or OMPHBF_07985 | -
Teichoic acid (glucose substituted) export | Prenol-45n teichoic acid-glucose substituted + Peptidoglycan polymer (n-1 subunits) <-> H+ + Undecaprenylphosphate + glycerol teichoic acid (n=45), linked, glucose substituted | cytosol | 3.6.3.40 | OMPHBF_01720 or OMPHBF_02870 | -
Teichoic acid (unsubstituted) export | Prenol-45n teichoic acid + Peptidoglycan polymer (n-1 subunits) <-> H+ + Undecaprenylphosphate + glycerol teichoic acid (n=45), linked, unsubstituted | cytosol | 3.6.3.40 | OMPHBF_01720 or OMPHBF_02870 | -
Teichoic acid (D-alanine substituted) export | Prenol-45n teichoic acid-alanine substituted + Peptidoglycan polymer (n-1 subunits) <-> H+ + Undecaprenylphosphate + glycerol teichoic acid (n=45), linked, D-ala substituted | cytosol | 3.6.3.40 | OMPHBF_01720 or OMPHBF_02870 | -
FACOAL170(anteiso) | ATP + CoA + fa12 -> PPi + AMP + fa12coa | cytosol | 6.2.1.3 | OMPHBF_06090 or OMPHBF_12400 | -
anteisoheptadecanoyl-1-acylglycerol-3-phosphate O-acyltransferase | fa12coa + 1-anteisoheptadecanoyl-sn-glycerol 3-phosphate -> CoA + H+ + 1,2-dianteisoheptadecanoyl-sn-glycerol 3-phosphate | cytosol | 2.3.1.51 | OMPHBF_07565 | -
anteisoheptadecanoyl-phosphatidate cytidylyltransferase | CTP + 1,2-dianteisoheptadecanoyl-sn-glycerol 3-phosphate -> PPi + H+ + CDP-1,2-dianteisoheptadecanoylglycerol | cytosol | 2.7.7.41 | OMPHBF_06595 | -
14-methyl-3-oxo-pentadecanoyl-ACP:NADP+ oxidoreductase | NADPH + H+ + 14-methyl-3-oxo-pentadecanoyl-ACP <-> NADP + 14-methyl-3-hydroxy-pentadecanoyl-ACP | cytosol | 1.1.1.0 | OMPHBF_11885 | -
stearoyl-UDP-glucosyltransferase (monoglucosyl) | UDP-glucose + 1,2-Diacyl-sn-glycerol dioctadecanoyl <-> UDP + Monoglucosyl-1,2 distearoylglycerol | cytosol | - | OMPHBF_08940 | -
stearoyl-UDP-glucosyltransferase (diglucosyl) | UDP-glucose + Monoglucosyl-1,2 distearoylglycerol <-> UDP + Diglucosyl-1,2 distearoylglycerol | cytosol | - | OMPHBF_08940 | -
fumarate reductase | Fumarate + 2-Demethylmenaquinol 8 <-> Succinate + 2-Demethylmenaquinone 8 | cytosol | 1.3.99.1 | OMPHBF_04255 | -
fumarate reductase | Fumarate + Menaquinol 8 <-> Succinate + Menaquinone 8 | cytosol | 1.3.99.1 | OMPHBF_04255 | -
L-Lactate dehydrogenase (menaquinone) | L-Lactate + Menaquinone 8 -> Pyruvate + Menaquinol 8 | cytosol | 1.1.2.3 | OMPHBF_06295 | -
S-adenosylmethione:2-demethylmenaquinone methyltransferase | S-Adenosyl-L-methionine + 2-Demethylmenaquinone 8 -> S-Adenosyl-homocysteine + H+ + Menaquinone 8 | cytosol | - | OMPHBF_10545 | -
polyphosphate kinase | ATP + Phosphate <-> ADP + PPi | cytosol | 2.7.4.1 | OMPHBF_08800 | -
dTDP-6-deoxy-L-mannose:NADP+ 4-oxidoreductase | NADP + GDP-L-rhamnose <-> NADPH + H+ + GDP-4-oxo-L-rhamnose | cytosol | 1.1.1.133 | OMPHBF_02850 | -
6-methyl-3-oxo-octanoyl-ACP:NADP+ oxidoreductase | NADPH + H+ + 6-methyl-3-oxo-octanoyl-ACP <-> NADP + 6-methyl-3-hydroxy-octanoyl-ACP | cytosol | 1.1.1.0 | OMPHBF_11885 | -
N-Acetyl-D-glucosamine(anhydrous)N-Acetylmuramyl-tripeptide amidase | H2O + N-Acetyl-D-glucosamine(anhydrous)N-Acetylmuramyl-tripeptide <-> L-alanine-D-glutamate-meso-2,6-diaminoheptanedioate + N-Acetyl-D-glucosamine(anhydrous)N-Acetylmuramic acid | cytosol | - | OMPHBF_03695 or OMPHBF_07235 or OMPHBF_10965 or OMPHBF_13215 or OMPHBF_14330 | -
anhydrous-N-Acetylmuramyl-tripeptide amidase | H2O + 1,6-anhydrous-N-Acetylmuramyl-tripeptide <-> L-alanine-D-glutamate-meso-2,6-diaminoheptanedioate + 1,6-anhydrous-N-Acetylmuramate | cytosol | - | OMPHBF_03695 or OMPHBF_07235 or OMPHBF_10965 or OMPHBF_13215 or OMPHBF_14330 | -
anhydrous-N-Acetylmuramyl-tetrapeptide amidase | H2O + 1,6-anhydrous-N-Acetylmuramyl-tetrapeptide <-> L-alanine-D-glutamate-meso-2,6-diaminoheptanedioate-D-alanine + 1,6-anhydrous-N-Acetylmuramate | cytosol | - | OMPHBF_03695 or OMPHBF_07235 or OMPHBF_10965 or OMPHBF_13215 or OMPHBF_14330 | -
N-Acetyl-D-glucosamine(anhydrous)N-Acetylmuramyl-tetrapeptide amidase | H2O + N-Acetyl-D-glucosamine(anhydrous)N-Acetylmuramyl-tetrapeptide <-> L-alanine-D-glutamate-meso-2,6-diaminoheptanedioate-D-alanine + N-Acetyl-D-glucosamine(anhydrous)N-Acetylmuramic acid | cytosol | - | OMPHBF_03695 or OMPHBF_07235 or OMPHBF_10965 or OMPHBF_13215 or OMPHBF_14330 | -
12-methyl-3-oxo-tetra-decanoyl-ACP:NADP+ oxidoreductase | NADPH + H+ + 12-methyl-3-oxo-tetra-decanoyl-ACP <-> NADP + 12-methyl-3-hydroxy-tetra-decanoyl-ACP | cytosol | 1.1.1.0 | OMPHBF_11885 | -
Lysophospholipase L2 (2-acylglycerophosphoglycerol, n-C14:1) | H2O + 2-Acyl-sn-glycero-3-phosphoglycerol tetradec-7-enoyl -> H+ + Glycerophosphoglycerol + tetradecenoate | cytosol | 3.1.1.5 | OMPHBF_10260 | -
14-methyl-3-oxo-hexa-decanoyl-ACP:NADP+ oxidoreductase | NADPH + H+ + 14-methyl-3-oxo-hexa-decanoyl-ACP <-> NADP + 14-methyl-3-hydroxy-hexa-decanoyl-ACP | cytosol | 1.1.1.0 | OMPHBF_11885 | -
14-methyl-3-hydroxy-hexa-decanoyl-ACP hydro-lyase | 14-methyl-3-hydroxy-hexa-decanoyl-ACP <-> H2O + 14-methyl-trans-hexa-dec-2-enoyl-ACP | cytosol | 4.2.1.0 | OMPHBF_11870 | -
Adenosine 3',5'-bisphosphate 3'-phosphohydrolase | H2O + Adenosine 3-5-bisphosphate -> Phosphate + AMP | cytosol | 3.1.3.7 | OMPHBF_09615 | -
NADH:hydrogen-peroxide oxidoreductase | NADH + H2O2 + H+ -> 2 H2O + NAD | cytosol | 1.11.1.1 | OMPHBF_10255 or OMPHBF_12640 | -
1-Deoxy-D-xylulose kinase | ATP + 1-Deoxy-D-xylulose -> ADP + H+ + 1-deoxy-D-xylulose5-phosphate | cytosol | 2.7.1.- | OMPHBF_00800 or OMPHBF_00875 or OMPHBF_01845 or OMPHBF_05330 or OMPHBF_06235 or OMPHBF_13465 | -
Maltodextrin glucosidase (dextrin) | 5 H2O + Dextrin -> 6 D-Glucose | cytosol | - | OMPHBF_12730 | -
11-methyl-3-oxo-dodecanoyl-ACP:NADP+ oxidoreductase | NADPH + H+ + 11-methyl-3-oxo-dodecanoyl-ACP <-> NADP + 11-methyl-3-hydroxy-dodecanoyl-ACP | cytosol | 1.1.1.0 | OMPHBF_11885 | -
11-methyl-3-hydroxy-dodecanoyl-ACP hydro-lyase | 11-methyl-3-hydroxy-dodecanoyl-ACP <-> H2O + 11-methyl-trans-dodec-2-enoyl-ACP | cytosol | 4.2.1.0 | OMPHBF_11870 | -
15-methyl-3-oxo-hexa-decanoyl-ACP:NADP+ oxidoreductase | NADPH + H+ + 15-methyl-3-oxo-hexa-decanoyl-ACP <-> NADP + 15-methyl-3-hydroxy-hexa-decanoyl-ACP | cytosol | 1.1.1.0 | OMPHBF_11885 | -
15-methyl-3-hydroxy-hexa-decanoyl-ACP hydro-lyase | 15-methyl-3-hydroxy-hexa-decanoyl-ACP <-> H2O + 15-methyl-trans-hexa-dec-2-enoyl-ACP | cytosol | 4.2.1.0 | OMPHBF_11870 | -
ATP:D-fructose 6-phosphotransferase | ATP + D-Fructose -> ADP + H+ + D-fructose-6-phosphate | cytosol | 2.7.1.1, 2.7.1.4 | OMPHBF_00960 | -
ADP:D-fructose-6-phosphate 1-phosphotransferase | ADP + D-fructose-6-phosphate <-> AMP + 2 H+ + D-fructose-1,6-bisphosphate | cytosol | 2.7.1.146 | OMPHBF_03475 | -
D-mannose-6-phosphate aldose-ketose-isomerase | D-mannose-6-phosphate <-> D-fructose-6-phosphate | cytosol | 5.3.1.8 | OMPHBF_03405 or OMPHBF_04230 or OMPHBF_12795 or OMPHBF_12795 | -
D-glucose-6-phosphate aldose-ketose-isomerase | D-glucose-6-phosphate <-> D-fructose-6-phosphate | cytosol | 5.3.1.9 | OMPHBF_10945 | -
Arbutin 6-phosphate glucohydrolase | H2O + Arbutin-6P <-> D-glucose-6-phosphate + Quinol | cytosol | 3.2.1.86 | OMPHBF_03665 | -
isoheptadecanoyl-UDP-glucosyltransferase (monoglucosyl) | UDP-glucose + 1,2-Diisoheptadecanoyl-sn-glycerol <-> UDP + Monoglucosyl-1,2 diisoheptadecanoylglycerol | cytosol | - | OMPHBF_08940 | -
isoheptadecanoyl-UDP-glucosyltransferase (diglucosyl) | UDP-glucose + Monoglucosyl-1,2 diisoheptadecanoylglycerol <-> UDP + Diglucosyl-1,2 diisoheptadecanoylglycerol | cytosol | - | OMPHBF_08940 | -
1-octadec-7-enoyl-sn-glycerol 3-phosphate O-acyltransferase (n-C18:1) | H+ + Octadecenoyl-ACP + 1-octadec-11-enoyl-sn-glycerol 3-phosphate -> ACP + 1,2-dioctadec-11-enoyl-sn-glycerol 3-phosphate | cytosol | 2.3.1.51 | OMPHBF_07565 | -
CDP-diacylglycerol synthetase (n-C18:1) | CTP + 1,2-dioctadec-11-enoyl-sn-glycerol 3-phosphate -> PPi + H+ + CDP-1,2-dioctadec-11-enoylglycerol | cytosol | 2.7.7.41 | OMPHBF_06595 | -
6-phospho-beta-glucosidase | H2O + Salicin-6P -> D-glucose-6-phosphate + Saligenin | cytosol | - | OMPHBF_03665 | -
3-hydroxyacyl-[acyl-carrier-protein] dehydratase (n-C18:0) | R-3-Hydroxyoctadecanoyl-acyl-carrierprotein- <-> H2O + trans-octadec-2-enoyl-[acyl-carrier protein] | cytosol | 4.2.1.61 | OMPHBF_11870 | -
2-Acetolactate methylmutase | ALCTT <-> 2-Oxo-3-hydroxyisovalerate | cytosol | 5.4.99.3 | OMPHBF_05410 | -
3-Oxooctodecanoyl-ACP:malonyl-[acyl-carrier-protein] C-acyltransferase (decarboxylating) | hexadecanoyl-acp + Malonyl-acyl-carrierprotein- -> CO2 + ACP + 3-Oxooctodecanoyl-ACP | cytosol | 2.3.1.0 | OMPHBF_11880 | -
3-Hydroxyoctodecanoyl-ACP:NADP+ oxidoreductase | NADPH + H+ + 3-Oxooctodecanoyl-ACP <-> NADP + 3-Hydroxyoctodecanoyl-ACP | cytosol | 1.1.1.0 | OMPHBF_11885 or OMPHBF_11885 | -
trans-Octodec-2-enoyl-ACP hydro-lyase | 3-Hydroxyoctodecanoyl-ACP <-> H2O + trans-Octodec-2-enoyl-ACP | cytosol | 4.2.1.0 | OMPHBF_11870 | -
9-methyl-3-oxo-decanoyl-ACP:NADP+ oxidoreductase | NADPH + H+ + 9-methyl-3-oxo-decanoyl-ACP <-> NADP + 9-methyl-3-hydroxy-decanoyl-ACP | cytosol | 1.1.1.0 | OMPHBF_11885 | -
DNA synthesis | 0.516638 dATP + 0.516638 dCTP + 0.516638 dGTP + 0.516638 TTP -> DNA + 2.06655 PPi | cytosol | - | OMPHBF_10885 and OMPHBF_04285 and (OMPHBF_00225 or OMPHBF_11070) and OMPHBF_00055 and OMPHBF_04675 and OMPHBF_09045 and (OMPHBF_00280 or OMPHBF_00340 or OMPHBF_01280 or OMPHBF_02950) and OMPHBF_08065 and (OMPHBF_08040 or OMPHBF_08855) and OMPHBF_02310 and OMPHBF_02950 and OMPHBF_00040 and OMPHBF_00015 and OMPHBF_07230 and OMPHBF_00005 and (OMPHBF_06615 or OMPHBF_10285) and OMPHBF_10890 and (OMPHBF_01565 or OMPHBF_11100 or OMPHBF_14755) and OMPHBF_10975 | -
Lysophospholipase L2 (2-acylglycerophosphoethanolamine, n-C14:1) | H2O + 2-Acyl-sn-glycero-3-phosphoethanolamine tetradec-7-enoyl -> H+ + Glycerophosphoethanolamine + tetradecenoate | cytosol | 3.1.1.5 | OMPHBF_10260 | -
FACOAL140(ISO) | ATP + CoA + fa1 -> PPi + AMP + fa1coa | cytosol | 6.2.1.3 | OMPHBF_06090 or OMPHBF_12400 | -
isotetradecanoyl-1-acylglycerol-3-phosphate O-acyltransferase | fa1coa + 1-isotetradecanoyl-sn-glycerol 3-phosphate -> CoA + H+ + 1,2-diisotetradecanoyl-sn-glycerol 3-phosphate | cytosol | 2.3.1.51 | OMPHBF_07565 | -
isotetradecanoyl-phosphatidate cytidylyltransferase | CTP + 1,2-diisotetradecanoyl-sn-glycerol 3-phosphate -> PPi + H+ + CDP-1,2-diisotetradecanoylglycerol | cytosol | 2.7.7.41 | OMPHBF_06595 | -
1-octadecanoyl-sn-glycerol 3-phosphate O-acyltransferase (n-C18:0) | 2 H+ + Octadecanoyl-ACP + 1-octadecanoyl-sn-glycerol 3-phosphate -> ACP + 1,2-dioctadecanoyl-sn-glycerol 3-phosphate | cytosol | 2.3.1.51 | OMPHBF_07565 | -
PPTT | Isopentenyldiphosphate + pendp -> PPi + H+ + all-trans-Hexaprenyl diphosphate | cytosol | 2.5.1.-, 2.5.1.33 | OMPHBF_10200 | -
trans-hexaprenyltranstransferase | Isopentenyldiphosphate + all-trans-Hexaprenyl diphosphate -> PPi + H+ + all-trans-Heptaprenyl diphosphate | cytosol | 2.5.1.-, 2.5.1.30 | OMPHBF_10200 | -
FACOAL170(ISO) | ATP + CoA + fa11 -> PPi + AMP + fa11coa | cytosol | 6.2.1.3 | OMPHBF_06090 or OMPHBF_12400 | -
isoheptadecanoyl-1-acylglycerol-3-phosphate O-acyltransferase | fa11coa + 1-isoheptadecanoyl-sn-glycerol 3-phosphate -> CoA + H+ + 1,2-diisoheptadecanoyl-sn-glycerol 3-phosphate | cytosol | 2.3.1.51 | OMPHBF_07565 | -
isoheptadecanoyl-phosphatidate cytidylyltransferase | CTP + 1,2-diisoheptadecanoyl-sn-glycerol 3-phosphate -> PPi + H+ + CDP-1,2-diisoheptadecanoylglycerol | cytosol | 2.7.7.41 | OMPHBF_06595 | -
Lysophospholipase L1 (2-acylglycerophosphoethanolamine, n-C18:0) (periplasm) | H2O + H+ + L-2-Lysophosphatidylethanolamine -> Glycerophosphoethanolamine + ocdca | cytosol | 3.1.1.5 | OMPHBF_10260 | -
isohexadecanoyl-UDP-glucosyltransferase (monoglucosyl) | UDP-glucose + 1,2-Diisohexadecanoyl-sn-glycerol <-> UDP + Monoglucosyl-1,2 diisohexadecanoylglycerol | cytosol | - | OMPHBF_08940 | -
isohexadecanoyl-UDP-glucosyltransferase (diglucosyl) | UDP-glucose + Monoglucosyl-1,2 diisohexadecanoylglycerol <-> UDP + Diglucosyl-1,2 diisohexadecanoylglycerol | cytosol | - | OMPHBF_08940 | -
palmitoyl-UDP-glucosyltransferase (monoglucosyl) | UDP-glucose + 1,2-Diacyl-sn-glycerol dihexadecanoyl <-> UDP + Monoglucosyl-1,2 dipalmitoylglycerol | cytosol | - | OMPHBF_08940 | -
palmitoyl-UDP-glucosyltransferase (diglucosyl) | UDP-glucose + Monoglucosyl-1,2 dipalmitoylglycerol <-> UDP + Diglucosyl-1,2 dipalmitoylglycerol | cytosol | - | OMPHBF_08940 | -
FACOAL150(ISO) | ATP + CoA + fa3 -> PPi + AMP + fa3coa | cytosol | 6.2.1.3 | OMPHBF_06090 or OMPHBF_12400 | -
isopentadecanoyl-1-acylglycerol-3-phosphate O-acyltransferase | fa3coa + 1-isopentadecanoyl-sn-glycerol 3-phosphate -> CoA + H+ + 1,2-diisopentadecanoyl-sn-glycerol 3-phosphate | cytosol | 2.3.1.51 | OMPHBF_07565 | -
isopentadecanoyl-phosphatidate cytidylyltransferase | CTP + 1,2-diisopentadecanoyl-sn-glycerol 3-phosphate -> PPi + H+ + CDP-1,2-diisopentadecanoylglycerol | cytosol | 2.7.7.41 | OMPHBF_06595 | -
Dihydrolipoamide:NAD+ oxidoreductase | NAD + Dihydrolipoamide <-> NADH + H+ + Lipoamide | cytosol | 1.8.1.4 | OMPHBF_00840 | -
Lysophospholipase L2 (2-acylglycerophosphotidate, n-C14:1) | H2O + 2-tetradec-7-enoyl-sn-glycerol 3-phosphate -> 2 H+ + Glycerol-3-phosphate + tetradecenoate | cytosol | 3.1.1.5 | OMPHBF_10260 | -
murein D,D-endopeptidase (murein4px4px4p) (periplasm) | H2O + three disacharide linked murein units (tetrapeptide crosslinked tetrapeptide (A2pm->D-ala) & tetrapeptide corsslinked tetrapeptide (A2pm->D-ala)) (middle of chain) <-> three disacharide linked murein units (tetrapeptide crosslinked tetrapeptide (A2pm->D-ala), one uncrosslinked tetrapaptide) (middle of chain) | cytosol | - | OMPHBF_02925 or OMPHBF_03025 or OMPHBF_10355 or OMPHBF_10870 or OMPHBF_10950 or OMPHBF_13835 | -
6-methyl-3-oxo-heptanoyl-ACP:NADP+ oxidoreductase | NADPH + H+ + 6-methyl-3-oxo-heptanoyl-ACP <-> NADP + 6-methyl-3-hydroxy-heptanoyl-ACP | cytosol | 1.1.1.0 | OMPHBF_11885 | -
6-phospho-beta-D-glucosyl-(1->4)-D-glucose 6-phosphoglucohydrolase | H2O + cellobiose 6-phoshate -> D-Glucose + D-glucose-6-phosphate | cytosol | 3.2.1.86 | OMPHBF_03665 | -
Undecaprenyl-diphospho-N-acetylmuramoyl-(N-acetylglucosamine)- | ATP + NH3 + Undecaprenyl-diphospho-N-acetylmuramoyl--N-acetylglucosamine-L-ala-D-glu-meso-2-6-diaminopimeloyl-D-ala-D-ala -> ADP + Phosphate + H+ + Undecaprenyl-diphospho-N-acetylmuramoyl-(N-acetylglucosamine)-L-alanyl-D-glutaminyl-meso-2,6-diaminopimeloyl-D-alanyl-D-alanine | cytosol | 6.3.1.2 | OMPHBF_07800 or OMPHBF_12855 | -
Peptidoglycan subunit synthesis | Undecaprenyl-diphospho-N-acetylmuramoyl--N-acetylglucosamine-L-ala-D-glu-meso-2-6-diaminopimeloyl-D-ala-D-ala + Peptidoglycan polymer (n-1 subunits) <-> Bactoprenyl diphosphate + Peptidoglycan polymer (n subunits) | cytosol | - | OMPHBF_11835 | -
mRNA synthesis | 0.400316 CTP + 0.645033 GTP + 0.432248 UTP + 0.524271 ATP -> mRNA + 2.00187 PPi | cytosol | - | OMPHBF_13225 and (OMPHBF_02980 or OMPHBF_02985) and OMPHBF_15000 and OMPHBF_02955 and OMPHBF_09640 and OMPHBF_08050 | -
isopentadecanoyl-UDP-glucosyltransferase (monoglucosyl) | UDP-glucose + 1,2-Diisopentadecanoyl-sn-glycerol <-> UDP + Monoglucosyl-1,2 diisopentadecanoylglycerol | cytosol | - | OMPHBF_08940 | -
isopentadecanoyl-UDP-glucosyltransferase (diglucosyl) | UDP-glucose + Monoglucosyl-1,2 diisopentadecanoylglycerol <-> UDP + Diglucosyl-1,2 diisopentadecanoylglycerol | cytosol | - | OMPHBF_08940 | -
3-hydroxyacyl-[acyl-carrier-protein] dehydratase (n-C14:1) | (R)-3-hydroxy-cis-myristol-7-eoyl-[acyl-carrier protein] <-> H2O + trans-3-cis-7-myristoleoyl-[acyl-carrier protein] | cytosol | 4.2.1.61 | OMPHBF_11870 | -
8-methyl-3-oxo-decanoyl-ACP:NADP+ oxidoreductase | NADPH + H+ + 8-methyl-3-oxo-decanoyl-ACP <-> NADP + 8-methyl-3-hydroxy-decanoyl-ACP | cytosol | 1.1.1.0 | OMPHBF_11885 | -
4-methyl-3-oxo-hexanoyl-ACP:NADP+ oxidoreductase | NADPH + H+ + 4-methyl-3-oxo-hexanoyl-ACP <-> NADP + 4-methyl-3-hydroxy-hexanoyl-ACP | cytosol | 1.1.1.0 | OMPHBF_11885 | -
4-methyl-3-hydroxy-hexanoyl-ACP hydro-lyase | 4-methyl-3-hydroxy-hexanoyl-ACP <-> H2O + 4-methyl-trans-hex-2-enoyl-ACP | cytosol | 4.2.1.0 | OMPHBF_11870 | -
myristoyl-UDP-glucosyltransferase (monoglucosyl) | UDP-glucose + 1,2-Diacyl-sn-glycerol ditetradecanoyl <-> UDP + Monoglucosyl-1,2 dimyristoylglycerol | cytosol | - | OMPHBF_08940 | -
myristoyl-UDP-glucosyltransferase (diglucosyl) | UDP-glucose + Monoglucosyl-1,2 dimyristoylglycerol <-> UDP + Diglucosyl-1,2 dimyristoylglycerol | cytosol | - | OMPHBF_08940 | -
hydrogen peroxide reductase (thioredoxin) | H2O2 + trdrd -> 2 H2O + trdox | cytosol | 1.11.1.- | OMPHBF_01685 | -
10-methyl-3-oxo-dodecanoyl-ACP:NADP+ oxidoreductase | NADPH + H+ + 10-methyl-3-oxo-dodecanoyl-ACP <-> NADP + 10-methyl-3-hydroxy-dodecanoyl-ACP | cytosol | 1.1.1.0 | OMPHBF_11885 | -
10-methyl-3-hydroxy-dodecanoyl-ACP hydro-lyase | 10-methyl-3-hydroxy-dodecanoyl-ACP <-> H2O + 10-methyl-trans-dodec-2-enoyl-ACP | cytosol | 4.2.1.0 | OMPHBF_11870 | -
12-methyl-3-oxo-tridecanoyl-ACP:NADP+ oxidoreductase | NADPH + H+ + 12-methyl-3-oxo-tridecanoyl-ACP <-> NADP + 12-methyl-3-hydroxy-tridecanoyl-ACP | cytosol | 1.1.1.0 | OMPHBF_11885 | -
polyphosphate kinase | ATP + PPi + H+ <-> ADP + Triphosphate | cytosol | 2.7.4.1 | OMPHBF_08800 | -
adenylate kinase (Inorganic triphosphate) | AMP + Triphosphate <-> ADP + PPi | cytosol | - | OMPHBF_11015 or OMPHBF_13265 | -
[c0] | 2 ATP + Reduced-Flavoproteins + 2 Cbi(II) <-> 3 H+ + 2 Triphosphate + 2 Adenosyl cobinamide + Oxidized-Flavoproteins | cytosol | 2.5.1.17 | OMPHBF_03600 | -
Nucleoside triphosphate pyrophosphorylase (dttp) | H2O + TTP -> PPi + 2 H+ + dTMP | cytosol | 3.6.1.- | OMPHBF_07225 | -
aldose reductase (acetol) | NADH + H+ + Acetol <-> NAD + (R)-1,2-Propanediol | cytosol | - | OMPHBF_03530 | -
trans,trans,cis-geranylgeranyl-diphosphate:isopentenyl-diphosphategeranylgeranylcistransferase | Isopentenyldiphosphate + trans,trans,cis-Geranylgeranyl diphosphate -> PPi + H+ + ditrans,dicis-Pentaprenyl diphosphate | cytosol | 2.5.1.-, 2.5.1.31 | OMPHBF_06590 | -
ditrans,dicis-pentaprenyl-diphosphate:isopentenyl-diphosphatepentaprenylcistransferase | Isopentenyldiphosphate + ditrans,dicis-Pentaprenyl diphosphate -> PPi + H+ + ditrans,tricis-Hexaprenyl diphosphate | cytosol | 2.5.1.-, 2.5.1.31 | OMPHBF_06590 | -
ditrans,tricis-hexaprenyl-diphosphate:isopentenyl-diphosphatehexaprenylcistransferase | Isopentenyldiphosphate + ditrans,tricis-Hexaprenyl diphosphate -> PPi + H+ + ditrans,tetracis-Heptaprenyl diphosphate | cytosol | 2.5.1.-, 2.5.1.31 | OMPHBF_06590 | -
ditrans,tetracis-heptaprenyl-diphosphate:isopentenyl-diphosphateheptaprenylcistransferase | Isopentenyldiphosphate + ditrans,tetracis-Heptaprenyl diphosphate -> PPi + H+ + ditrans,pentacis-Octaprenyl diphosphate | cytosol | 2.5.1.-, 2.5.1.31 | OMPHBF_06590 | -
ditrans,pentacis-octaprenyl-diphosphate:isopentenyl-diphosphateoctaprenylcistransferase | Isopentenyldiphosphate + ditrans,pentacis-Octaprenyl diphosphate -> PPi + H+ + ditrans,hexacis-Nonaprenyl diphosphate | cytosol | 2.5.1.-, 2.5.1.31 | OMPHBF_06590 | -
ditrans,hexacis-nonaprenyl-diphosphate:isopentenyl-diphosphatenonaprenylcistransferase | Isopentenyldiphosphate + ditrans,hexacis-Nonaprenyl diphosphate -> PPi + H+ + all trans Decaprenyl diphosphate | cytosol | 2.5.1.-, 2.5.1.31 | OMPHBF_06590 | -
di-trans,poly-cis-decaprenyl-diphosphate:isopentenyl-diphosphate undecaprenylcistransferase | Isopentenyldiphosphate + all trans Decaprenyl diphosphate -> PPi + H+ + Bactoprenyl diphosphate | cytosol | 2.5.1.-, 2.5.1.31 | OMPHBF_06590 | -
rxn04132 | H2O + 5-Hydroxyisourate -> CO2 + H+ + (R)-Allantoin | cytosol | - | - | -
ATP aminohydrolase | H2O + ATP + H+ -> NH3 + ITP | cytosol | 3.5.4.18 | - | -
rxn04133 | H2O + 5-Hydroxyisourate -> CO2 + H+ + Allantoin | cytosol | - | - | -
enterobactin Fe(III) binding (spontaneous) | Enterobactin + fe3 <-> Fe-enterochlin | extracellular | - | - | -
diaminopimelate dehydrogenase | NADPH + NH3 + 2 H+ + tetrahydrodipicolinate -> NADP + meso-2,6-Diaminopimelate | cytosol | - | - | -
2C-methyl-D-erythritol 2,4 cyclodiphosphate dehydratase | NADH + H+ + 2-C-methyl-D-erythritol2-4-cyclodiphosphate -> H2O + NAD + 1-Hydroxy-2-methyl-2-butenyl 4-diphosphate | cytosol | - | - | -
NCAIR synthetase and NCAIR mutase | ATP + H2CO3 + AIR -> ADP + Phosphate + H+ + 5'-Phosphoribosyl-4-carboxy-5-aminoimidazole | cytosol | - | - | -
sulfoethylcysteine synthase | NADH + H+ + 2-(sulfomethyl)thiazolidine-4-carboxylic acid -> NAD + sulfoethylcysteine | cytosol | - | - | -
(1R,2S)-1-hydroxybutane-1,2,4-tricarboxylate:NAD+ oxidoreductase (decarboxylating) | Homoisocitrate + NAD -> Oxaloglutarate + NADH + H+ | cytosol | 1.1.1.155, 1.1.1.87 | - | -
(1R,2S)-1-hydroxybutane-1,2,4-tricarboxylate:NAD+ oxidoreductase (decarboxylating) | H+ + Oxaloglutarate -> CO2 + 2-Oxoadipate | cytosol | 1.1.1.87 | - | -
7,8-didemethyl-8-hydroxy-5-deazariboflavin synthetase | H2O + 2 NADP + p-hydroxyphenylpyruvate + 4--1-D-Ribitylamino-5-aminouracil -> 7,8-didemethyl-8-hydroxy-5-deazariboflavin + 2 NADPH + NH3 + 2 H+ + Oxalate | cytosol | - | - | -
aldehyde dehydrogenase (glyoxylate, NAD) | Oxalate + NADH + 2 H+ -> H2O + NAD + Glyoxalate | cytosol | - | - | -
RXN-13329 | NH3 + Glyoxalate -> H2O + Iminoglycine | cytosol | - | - | -
threo-iso(homo)3citrate dehydrogenase | NAD + (-)threo-iso(homo)3citrate -> 2-oxooctanedioic acid + NADH + CO2 | cytosol | - | - | -
alpha-ketosubmerate decarboxylase | H+ + 2-oxooctanedioic acid -> CO2 + 7-oxoheptanoic acid | cytosol | - | - | -
2-phospho-L-lactate synthase | GTP + L-Lactate -> GDP + H+ + 2-phospho-L-lactate | cytosol | - | - | -
LPPG synthetase | 2-phospho-L-lactate + GTP -> lactyl-(2)-diphospho-(5')-guanosine + PPi | cytosol | - | - | -
threo-iso(homo)2citrate dehydrogenase | NAD + (-)threo-iso(homo)2citrate -> NADH + CO2 + 2-oxoheptanedioic acid | cytosol | - | - | -
alpha-ketopimelate:CoA ligase | 2-oxoheptanedioic acid + H2O + Acetyl-CoA -> (R)-(homo)3citrate + CoA + H+ | cytosol | - | - | -
2-dehydropantoate formaldehyde-lyase (3-methyl-2-oxobutanoate-forming) | Formaldehyde + 3-Methyl-2-oxobutanoate -> 2-Dehydropantoate | cytosol | 2.1.2.11, 4.1.2.12 | - | -
biotin-carboxyl-carrier-protein:carbon-dioxide ligase (ADP-forming) | ATP + H2CO3 + Holo-[carboxylase] -> ADP + Phosphate + H+ + Carboxybiotin-carboxyl-carrier protein | cytosol | 6.3.4.14 | OMPHBF_11865 and OMPHBF_11875 and OMPHBF_02885 | -
Acetyl-CoA:carbon-dioxide ligase (ADP-forming) | Acetyl-CoA + Carboxybiotin-carboxyl-carrier protein -> Malonyl-CoA + Holo-[carboxylase] | cytosol | 6.4.1.2 | (OMPHBF_10855 or OMPHBF_11855) and (OMPHBF_10855 or OMPHBF_11860) | -
3-(indol-3-yl)pyruvate:ferredoxin oxidoreductase (decarboxylating,CoA-indole-acetylating) | CoA + Indolepyruvate + Oxidizedferredoxin <-> CO2 + S-2-(Indol-3-yl)acetyl-CoA + Reducedferredoxin | cytosol | 1.2.7.8 | (OMPHBF_02110 or OMPHBF_08280) and (OMPHBF_02105 or OMPHBF_08275) | -
hydrogen:ferredoxin oxidoreductase | 2 H+ + 2 Reducedferredoxin <-> 2 Oxidizedferredoxin + H2 | cytosol | 1.12.7.2, 1.12.99.- | OMPHBF_02800 | -